Glycerophospholipid metabolism in Marinobacter hydrocarbonoclasticus ATCC 49840
Subsystem of Path2Models BMID000000142542, a genome-scale metabolic model of Marinobacter hydrocarbonoclasticus ATCC 49840. It holds 21 reactions and 21 genes.
The model assigns no subsystems; reactions are grouped by the KEGG pathway of their KEGG reaction, so a group may be only a fragment of its pathway. Arrows are two-way because the pipeline did not curate directions.

reaction | equation | compartment | EC | gene rule | PMID
CDP-diacylglycerol:L-serine 3-phosphatidyltransferase | H(+) + CMP + 3-sn-phosphatidyl-L-serine <=> a CDP-diacylglycerol + L-serine | intracellular | 2.7.8.8 | pssA | -
CTP:phosphatidate cytidyltransferase | H(+) + diphosphate(3-) + a CDP-diacylglycerol <=> H(+) + a 1,2-diacylglycerol-3-phosphate + CTP(3-) | intracellular | 2.7.7.41 | MARHY_RS11765 | -
acyl-CoA:1-acyl-sn-glycerol-3-phosphate 2-O-acyltransferase | a 1,2-diacylglycerol-3-phosphate + CoA <=> 1-acyl-sn-glycerol 3-phosphate + acyl-CoA | intracellular | 2.3.1.51 | MARHY_RS04435 or MARHY_RS15410 or MARHY_RS17105 | -
acyl-CoA:sn-glycerol-3-phosphate 1-O-acyltransferase | CoA + 1-acyl-sn-glycerol 3-phosphate <=> acyl-CoA + sn-glycerol 3-phosphate(2-) | intracellular | 2.3.1.15 | plsY or plsB or plsX | -
sn-Glycero-3-phosphoethanolamine glycerophosphohydrolase | H2O + sn-glycero-3-phosphoethanolamine zwitterion <=> H(+) + ethanolamine + sn-glycerol 3-phosphate(2-) | intracellular | 3.1.4.2, 3.1.4.46 | MARHY_RS06605 or MARHY_RS17180 | -
ethanolamine ammonia-lyase (acetaldehyde-forming) | NH4(+) + acetaldehyde <=> ethanolamine | intracellular | 4.3.1.7 | MARHY_RS13665 or eutC | -
L-1-phosphatidylethanolamine:L-serine phosphatidyltransferase | ethanolamine + 3-sn-phosphatidyl-L-serine <=> sn-glycero-3-phosphoethanolamine zwitterion + L-serine | intracellular | 2.7.8.29 | asd | -
Phosphatidylethanolamine 2-acylhydrolase | H2O + sn-glycero-3-phosphoethanolamine zwitterion <=> H(+) + fatty acid anion + 1-acyl-sn-glycero-3-phosphoethanolamine | intracellular | 3.1.1.4 | MARHY_RS01790 | -
Phosphatidylcholine 1-acylhydrolase | H(+) + 2-acylglycerophosphocholine + fatty acid anion <=> H(+) + a 1,2-diacyl-sn-glycero-3-phosphocholine + H2O | intracellular | 3.1.1.32 | MARHY_RS01790 | -
Phosphatidylcholine 2-acylhydrolase | H(+) + fatty acid anion + 1-acylglycerophosphocholine <=> H(+) + a 1,2-diacyl-sn-glycero-3-phosphocholine + H2O | intracellular | 3.1.1.4 | MARHY_RS01790 | -
Phosphatidylserine 1-acylhydrolase | H2O + 3-sn-phosphatidyl-L-serine <=> 2-acyl-sn-glycero-3-phosphoserine + fatty acid anion | intracellular | 3.1.1.32 | MARHY_RS01790 | -
Phosphatidylethanolamine 1-acylhydrolase | H2O + sn-glycero-3-phosphoethanolamine zwitterion <=> H(+) + fatty acid anion + 2-acyl-sn-glycero-3-phosphoethanolamine | intracellular | 3.1.1.32 | MARHY_RS01790 | -
Phsophatidyl-L-serine carboxy-lyase | H(+) + 3-sn-phosphatidyl-L-serine <=> CO(2) + sn-glycero-3-phosphoethanolamine zwitterion | intracellular | 4.1.1.65 | asd | -
sn-Glycerol-3-phosphate:NAD+ 2-oxidoreductase | H(+) + NADH(2-) + glycerone phosphate <=> sn-glycerol 3-phosphate(2-) + NAD(+) | intracellular | 1.1.1.261, 1.1.1.8, 1.1.1.94 | MARHY_RS08615 | -
sn-Glycerol-3-phosphate:NADP+ 2-oxidoreductase | H(+) + NADPH + glycerone phosphate <=> NADP(+) + sn-glycerol 3-phosphate(2-) | intracellular | 1.1.1.261, 1.1.1.94 | MARHY_RS08615 | -
sn-Glycerol-3-phosphate:(acceptor) 2-oxidoreductase | H(+) + sn-glycerol 3-phosphate(2-) + FAD <=> H(+) + FADH2 + glycerone phosphate | intracellular | 1.1.5.3, 1.1.99.5 | glpD or MARHY_RS09710 | -
Phosphatidylglycerophosphate phosphohydrolase | H2O + 3-(3-sn-phosphatidyl)-sn-glycerol 1-phosphate <=> sn-glycerol 3-phosphate(2-) + phosphate | intracellular | 3.1.3.27 | MARHY_RS03450 | -
sn-Glycero-3-phosphocholine glycerophosphohydrolase | H2O + L-alpha-glycerophosphocholine <=> H(+) + sn-glycerol 3-phosphate(2-) + choline | intracellular | 3.1.4.2, 3.1.4.46 | MARHY_RS06605 or MARHY_RS17180 | -
CDP-diacylglycerol:sn-glycerol-3-phosphate 3-phosphatidyltransferase | H(+) + CMP + 3-(3-sn-phosphatidyl)-sn-glycerol 1-phosphate <=> a CDP-diacylglycerol + sn-glycerol 3-phosphate(2-) | intracellular | 2.7.8.5 | pgsA or MARHY_RS11120 | -
CDP-diacylglycerol:phosphatidylglycerol 3-phosphatidyltransferase | H(+) + CMP + a cardiolipin <=> a CDP-diacylglycerol + sn-glycerol 3-phosphate(2-) | intracellular | 2.7.8.-, 2.7.8.5 | cls | -
R07390 | alditol + a cardiolipin <=> 2 sn-glycerol 3-phosphate(2-) | intracellular | 2.7.8.- | cls | -